Lactobacillus_brevis_EW_SEED_model (opencobra/COBRA.papers): Terpenoid backbone biosynthesis
Organism: Levilactobacillus brevis EW
11 reactions and 9 genes.
The model file names no subsystems; reactions are grouped by the subsystem or pathway that their identifiers have in BiGG, VMH, KEGG or MetaCyc, so a group may be only a fragment of its pathway.

- CTP + 2-C-methyl-D-erythritol4-phosphate ⇌ PPi + 4--cytidine5-diphospho-2-C-methyl-D-erythritol in the cytosol_0. CTP: 2-C-Methyl-D-erythritol 4-phosphate cytidylyltransferase (EC 2.7.7.60), encoded by LBLWJ_RS0103980.
- ATP + 4--cytidine5-diphospho-2-C-methyl-D-erythritol ⇌ ADP + H+ + 2-phospho-4--cytidine5-diphospho-2-C-methyl-D-erythritol in the cytosol_0. ATP 4 Cytidine 5 diphospho 2 C methyl D erythritol 2 phosphotransferase (EC 2.7.1.148), encoded by LBLWJ_RS0105270.
- HMG-CoA + 2 H+ + 2 NADPH → Mevalonic acid + 2 NADP + CoA in the cytosol_0. Mevalonate NADP plus oxidoreductase CoA acylating (EC 1.1.1.34), encoded by unknown gene.
- ATP + Mevalonic acid ⇌ ADP + H+ + 5-phosphomevalonate in the cytosol_0. ATP:(R)-mevalonate 5-phosphotransferase (EC 2.7.1.36), encoded by LBLWJ_RS0101380.
- ATP + H+ + 5-phosphomevalonate ⇌ ADP + 5-diphosphomevalonate in the cytosol_0. ATP:(R)-5-phosphomevalonate phosphotransferase (EC 2.7.4.2), encoded by LBLWJ_RS0101390.
- ATP + 5-diphosphomevalonate → ADP + Phosphate + CO2 + Isopentenyldiphosphate in the cytosol_0. ATP R 5 diphosphomevalonate carboxy lyase adding ATP isopentenyl diphosphate forming (EC 4.1.1.33), encoded by LBLWJ_RS0101385.
- Isopentenyldiphosphate + Farnesyldiphosphate → PPi + H+ + Geranylgeranyl diphosphate in the cytosol_0. trans trans Farnesyl diphosphate isopentenyl diphosphate farnesyltranstransferase (EC 2.5.1.29), encoded by LBLWJ_RS0112010.
- Isopentenyldiphosphate ⇌ DMAPP in the cytosol_0. Isopentenyl-diphosphate delta3-delta2-isomerase (EC 5.3.3.2), encoded by LBLWJ_RS0101395.
- Isopentenyldiphosphate + DMAPP → PPi + H+ + Geranyldiphosphate in the cytosol_0. Dimethylallyl-diphosphate:isopentenyl-diphosphate (EC 2.5.1.1), encoded by LBLWJ_RS0101980 and unknown genes.
- Isopentenyldiphosphate + Geranyldiphosphate → PPi + H+ + Farnesyldiphosphate in the cytosol_0. Geranyl-diphosphate:isopentenyl-diphosphate geranyltrans-transferase (EC 2.5.1.10), encoded by unknown genes and LBLWJ_RS0101980.
- 8 Isopentenyldiphosphate + Farnesyldiphosphate ⇌ 8 PPi + 8 H+ + Bactoprenyl diphosphate in the cytosol_0. Undecaprenyl diphosphate synthase (EC 2.5.1.31), encoded by LBLWJ_RS0100470.